Path2Models BMID000000142799: Streptomycin biosynthesis
Organism: Lactobacillus buchneri CD034
4 reactions and 5 genes.
The model assigns no subsystems; reactions are grouped by the KEGG pathway of their KEGG reaction, so a group may be only a fragment of its pathway. Arrows are two-way because the pipeline did not curate directions.

- H(+) + beta-D-glucose 6-phosphate(2-) + ADP ⇌ ATP + D-glucopyranose in the intracellular. ATP:D-glucose 6-phosphotransferase (EC 2.7.1.1, 2.7.1.2), encoded by LBUCD034_1300 or LBUCD034_2113.
- H2O + 1D-myo-inositol 3-phosphate(2-) ⇌ myo-inositol + phosphate in the intracellular. 1D-myo-Inositol 3-phosphate phosphohydrolase (EC 3.1.3.25), encoded by LBUCD034_0786.
- H2O + dTDP-4-dehydro-6-deoxy-alpha-D-glucose ⇌ dTDP-alpha-D-glucose in the intracellular. dTDPglucose 4,6-hydro-lyase (EC 4.2.1.46), encoded by LBUCD034_0679.
- beta-D-glucose 6-phosphate(2-) ⇌ alpha-D-glucose 1-phosphate(2-) in the intracellular. alpha-D-Glucose 1-phosphate 1,6-phosphomutase (EC 5.4.2.2, 5.4.2.5), encoded by LBUCD034_2171.